Vitamin B2 metabolism in Akkermansia muciniphila ATCC BAA-835
Subsystem of AGORA 1.03 Akkermansia muciniphila ATCC BAA-835, a genome-scale metabolic model of Akkermansia muciniphila ATCC BAA-835. It holds 11 reactions and 7 genes.

- D-ribulose 5-phosphate(2-) → 3,4-dihydroxy-2-butanone 4-phosphate + Formate + proton in the cytosol. 3,4-Dihydroxy-2-butanone-4-phosphate synthase (EC 4.1.99.12), encoded by 349741.23.peg.489 and 349741.23.peg.489.
- 4-(1-D-Ribitylamino)-5-aminouracil + 3,4-dihydroxy-2-butanone 4-phosphate → 6,7-Dimethyl-8-(1-D-ribityl)lumazine + 2 Water + hydrogenphosphate in the cytosol. riboflavin synthase (EC 2.5.1.78, 2.5.1.9), encoded by 349741.23.peg.490.
- 2 6,7-Dimethyl-8-(1-D-ribityl)lumazine → 4-(1-D-Ribitylamino)-5-aminouracil + Riboflavin in the cytosol. riboflavin synthase (EC 2.5.1.9), encoded by 349741.23.peg.1917.
- ATP + Riboflavin → ADP + FMN + proton in the cytosol. Riboflavin Kinase (EC 2.7.1.26), encoded by 349741.23.peg.879 and 349741.23.peg.879.
- ATP + FMN + proton → Flavin adenine dinucleotide oxidized + Diphosphate in the cytosol. FMN Adenylyltransferase (EC 2.7.7.2), encoded by 349741.23.peg.879 and 349741.23.peg.879.
- FMN + proton + Nicotinamide adenine dinucleotide phosphate - reduced → Reduced FMN + Nicotinamide adenine dinucleotide phosphate in the cytosol. FMN reductase (EC 1.5.1.-, 1.5.1.38, 1.5.1.39), encoded by 349741.23.peg.295.
- GTP + 3 Water → 2,5-Diamino-6-hydroxy-4-(5-phosphoribosylamino)-pyrimidine + Formate + 2 proton + Diphosphate in the cytosol. GTP cyclohydrolase II, encoded by 349741.23.peg.489.
- 2,5-Diamino-6-hydroxy-4-(5-phosphoribosylamino)-pyrimidine + Water + proton → 5-Amino-6-(5-phosphoribosylamino)uracil + Ammonium in the cytosol. diaminohydroxyphosphoribosylaminopyrimidine deaminase, encoded by 349741.23.peg.962 and 349741.23.peg.962.
- 5-Amino-6-(5-phosphoribosylamino)uracil + proton + Nicotinamide adenine dinucleotide phosphate - reduced → 5-Amino-6-(5-phosphoribitylamino)uracil + Nicotinamide adenine dinucleotide phosphate in the cytosol. 5-amino-6-(5-phosphoribosylamino)uracil reductase (EC 1.1.1.193), encoded by 349741.23.peg.962.
- 5-Amino-6-(5-phosphoribitylamino)uracil + Water → 4-(1-D-Ribitylamino)-5-aminouracil + hydrogenphosphate in the cytosol. pyrimidine phosphatase (EC 3.1.3.-, 3.1.3.104), no gene assigned.
- Water + NMN → hydrogenphosphate + N-Ribosylnicotinamide in the cytosol. 5-Nucleotidase (dTMP) (EC 3.1.3.35, 3.1.3.5, 3.1.3.89), encoded by 349741.23.peg.1094.

Genes: 349741.23.peg.962, 349741.23.peg.489, 349741.23.peg.879, 349741.23.peg.295, 349741.23.peg.1094, 349741.23.peg.490, 349741.23.peg.1917